997872.3 (emmamglass/ProbioticsAndWomensHealth): Exchange and demand reactions
Organism: Atopobium minutum 10063974
50 reactions.

Boundary reactions, extracellular, both ways: Oxaloacetate; Pyridoxol; Ca2+; L-Malate; L-Glutamate; Co2+; K+; L-Tryptophan; Folate; PAN; L-Histidine; Mn2+; Adenosine; L-Valine; L-Asparagine; Mg; Tetrathionate; Thiamin; Na+; Nicotinamide; L-Leucine; Riboflavin; L-Proline; Thyminose; Citrulline; L-Phenylalanine; BIOT; Phosphate; L-Tyrosine; Fe2+; L-Cysteine; Deoxycytidine; Cl-; L-Methionine; Sulfite; methymenaquinol 7; H+; H2O; Citrate; L-Alanine; L-Arginine; L-Aspartate; L-Glutamine; Glycine; L-Isoleucine; L-Lysine; L-Serine; L-Threonine; D-Glucose.

Boundary reactions, cytosol, leaves the system: Biomass.